Integrated stress response (ISR) signaling pathway - Salmonella enterica subsp. enterica serovar Heidelberg CFSAN002069
KEGG pathway senh04156
Organism: Salmonella enterica subsp. enterica serovar Heidelberg CFSAN002069 (Prokaryotes > Bacteria > Enterobacteria > Salmonella)
Derived from the reference map by orthology, which does not show that the pathway is active here.
Only part of this genome's gene assignments is listed here.
Class: Cellular Processes > Cell growth and death

Genes
- dnaK (CFSAN002069_09145): molecular chaperone DnaK [K04043]
- groEL (CFSAN002069_10435): molecular chaperone GroEL [K04077; EC 5.6.1.7]
- groEL (CFSAN002069_23180): molecular chaperone GroEL [K04077; EC 5.6.1.7]
- CFSAN002069_06405: heat shock protein 90 [K04079]
